One subsystem of Path2Models BMID000000140600, a genome-scale metabolic model of Hydrogenobaculum sp. (strain Y04AAS1): 3 reactions and 5 genes.
The model assigns no subsystems; reactions are grouped by the KEGG pathway of their KEGG reaction, so a group may be only a fragment of its pathway. Arrows are two-way because the pipeline did not curate directions.

1. S-adenosylmethioninamine:spermidine 3-aminopropyltransferase, EC 2.5.1.16, 2.5.1.22
   H(+) + 5'-S-methyl-5'-thioadenosine + spermine(4+) <-> spermidine(3+) + S-adenosylmethioninaminium  (intracellular)
   Genes: HY04AAS1_0886

2. (R)-Pantoate:beta-alanine ligase (AMP-forming), EC 6.3.2.1
   H(+) + diphosphate(3-) + AMP + (R)-pantothenate <-> beta-alanine zwitterion + ATP + (R)-pantoate  (intracellular)
   Genes: HY04AAS1_0830 or MetaCyc_GH30_858_MONOMER

3. L-aspartate 1-carboxy-lyase (beta-alanine-forming), EC 4.1.1.11, 4.1.1.15
   H(+) + L-aspartate(1-) <-> CO(2) + beta-alanine zwitterion  (intracellular)
   Genes: HY04AAS1_0774 or MetaCyc_GH30_801_MONOMER

Genes: HY04AAS1_0886, HY04AAS1_0830, MetaCyc_GH30_858_MONOMER, HY04AAS1_0774, MetaCyc_GH30_801_MONOMER

Subsystem: beta-Alanine metabolism